Bacteroides xylanisolvens SD CC 1b (cgj-tang/MAMBO_MCMC_run): Vitamin B6 metabolism
Organism: Bacteroides xylanisolvens SD CC 1b
5 reactions and 3 genes.
The model file names no subsystems; reactions are grouped by the subsystem or pathway that their identifiers have in BiGG, VMH, KEGG or MetaCyc, so a group may be only a fragment of its pathway.

- NAD+ + O-Phospho-4-hydroxy-L-threonine ⇌ 2-Amino-3-oxo-4-phosphonooxybutyrate + H+ + NADH in the cytosol. NAD-dependent threonine 4-phosphate dehydrogenase (EC 1.1.1.262), encoded by 0000000.0.peg.1535 [g611].
- 2-Amino-3-oxo-4-phosphonooxybutyrate + H+ → 3-Amino-2-oxopropyl phosphate + CO2 in the cytosol. 4-hydroxythreonine-4-phosphate dehydrogenase (EC 1.1.1.262), no gene assigned.
- 3-Amino-2-oxopropyl phosphate + 1-deoxy-D-xylulose 5-phosphate → 2 H2O + H+ + Pyridoxine 5'-phosphate + phosphate in the cytosol. pyridoxine 5-phosphate synthase (EC 2.6.99.2), encoded by 0000000.0.peg.1023 [g580].
- O2 + Pyridoxine 5'-phosphate → Hydrogen peroxide + Pyridoxal 5'-phosphate in the cytosol. pyridoxine 5'-phosphate oxidase (EC 1.4.3.5), encoded by 0000000.0.peg.2789 [g577].
- H2O + O2 + Pyridoxamine 5'-phosphate → Hydrogen peroxide + Ammonium + Pyridoxal 5'-phosphate in the cytosol. pyridoxamine 5'-phosphate oxidase (EC 1.4.3.5), encoded by 0000000.0.peg.2789 [g577].